Lactobacillus casei KL1-Liu (Tjmoutinho/Lactobacillus): Carbon fixation in photosynthetic organisms
Organism: Lacticaseibacillus casei
3 reactions and 3 genes.
The model file names no subsystems; reactions are grouped by the subsystem or pathway that their identifiers have in BiGG, VMH, KEGG or MetaCyc, so a group may be only a fragment of its pathway.

reaction | equation | compartment | EC | gene rule | PMID
Sedoheptulose 1,7-bisphosphate D-glyceraldehyde-3-phosphate-lyase | Sedoheptulose 1,7-bisphosphate <=> Glycerone-phosphate + D-Erythrose4-phosphate | cytosol | 4.1.2.-, 4.1.2.13 | 1582_._26_._peg_._1277 | -
Sedoheptulose 1,7-bisphosphate 1-phosphohydrolase | H2O + Sedoheptulose 1,7-bisphosphate => Phosphate + Sedoheptulose7-phosphate | cytosol | 3.1.3.11, 3.1.3.37 | 1582_._26_._peg_._644 | -
D-fructose-6-phosphate D-erythrose-4-phosphate-lyase (adding phosphate; acetyl-phosphate-forming) | Phosphate + D-fructose-6-phosphate => H2O + Acetylphosphate + D-Erythrose4-phosphate | cytosol | 4.1.2.22 | 1582_._26_._peg_._1462 | -